Peptidoglycan biosynthesis in Streptococcus sp. HSISS1
Subsystem of 1316410.3 (emmamglass/PATHGENN), a genome-scale metabolic model of Streptococcus sp. HSISS1. It holds 7 reactions and 8 genes.
The model file names no subsystems; reactions are grouped by the subsystem or pathway that their identifiers have in BiGG, VMH, KEGG or MetaCyc, so a group may be only a fragment of its pathway.
Gene identifiers with a prefix, such as ssr:SALIVB_0192, appear to be sequence matches in KEGG and can belong to other species.

reaction | equation | compartment | EC | gene rule | PMID
Undecaprenyl-diphosphate phosphohydrolase | Bactoprenyl diphosphate + H2O => Phosphate + 2 H+ + Undecaprenylphosphate | cytosol | 3.6.1.27 | ssr:SALIVB_0192 or ssah:HSISS4_00216 | -
Udpmurac(Oyl-L-Ala-D-Gamma-Glu-L-Lys-D-Ala-D-Ala):Undecaprenyl-Phosphate Phospho-N-Acetylmuramoyl-Pentapeptide-Transferase | Undecaprenylphosphate + UDPMurAc(oyl-L-Ala-D-gamma-Glu-L-Lys-D-Ala-D-Ala) <=> MurAc(oyl-L-Ala-D-gamma-Glu-L-Lys-D-Ala-D-Ala)-diphospho- undecaprenol + UMP | cytosol | 2.7.8.13 | stj:SALIVA_1757 | -
Udp-N-Acetylmuramoyl-L-Alanyl-Gamma-D-Glutamyl-Meso-2,6-Diaminopimeloyl-D-Alanyl-D-Alanine:Undecaprenyl-Phosphate Phospho-N-Acetylmuramoyl-Pentapeptide-Transferase | Undecaprenylphosphate + UDP-N-acetylmuramoyl-L-alanyl-D-glutamyl-6-carboxy-L-lysyl-D-alanyl- D-alanine <=> Undecaprenyl-diphospho-N-acetylmuramoyl-L-alanyl-D-glutamyl-meso-2-6-diaminopimeloyl-D-alanyl-D-alanine + UMP | cytosol | 2.7.8.13 | stj:SALIVA_1757 | -
Udp-N-Acetyl-D-Glucosamine:Undecaprenyl-Diphospho-N-Acetylmuramoyl-L-Alanyl-Gamma-D-Glutamyl-Meso-2,6-Diaminopimeloyl-D-Alanyl-D-Alanine 4-Beta-N-Acetylglucosaminlytransferase | Undecaprenyl-diphospho-N-acetylmuramoyl-L-alanyl-D-glutamyl-meso-2-6-diaminopimeloyl-D-alanyl-D-alanine + UDP-N-acetylglucosamine <=> Undecaprenyl-diphospho-N-acetylmuramoyl--N-acetylglucosamine-L-ala-D-glu-meso-2-6-diaminopimeloyl-D-ala-D-ala + UDP | cytosol | 2.4.1.227 | ssah:HSISS4_00684 | -
Udp-N-Acetyl-D-Glucosamine:N-Acetyl-Alpha-D-Muramyl(Oyl-L-Ala-Gamma-D-Glu-L-Lys-D-Ala-D-Ala)-Diphosphoundecaprenol 4-Beta-N-Acetylglucosaminlytransferase | UDP-N-acetylglucosamine + MurAc(oyl-L-Ala-D-gamma-Glu-L-Lys-D-Ala-D-Ala)-diphospho- undecaprenol <=> Undecaprenyl-diphospho-N-acetylmuramoyl-(N-acetylglucosamine)-L-alanyl-gamma-D-glutamyl-L-lysyl-D-alanyl-D-alanine + UDP | cytosol | 2.4.1.227 | ssah:HSISS4_00684 | -
Udp-N-Acetylmuramoyl-L-Alanyl-D-Glutamate:L-Lysine Gamma-Ligase (Adp-Forming) | ATP + L-Lysine + UDP-N-acetylmuramoyl-L-alanyl-D-glutamate => UDP-N-acetylmuramoyl-L-alanyl-D-glutamyl-L-lysine + ADP + Phosphate + H+ | cytosol | 6.3.2.7 | ssah:HSISS4_00276 | -
Udp-N-Acetylmuramoyl-L-Alanyl-D-Glutamyl-L-Lysine:Alanyl-D-Alanine Ligase (Adp-Forming) | UDP-N-acetylmuramoyl-L-alanyl-D-glutamyl-L-lysine + ATP + Ala-Ala <=> UDP-N-acetylmuramoyl-L-alanyl-D-glutamyl-L-lysyl-D-alanyl-D-alanine + ADP + Phosphate + H+ | cytosol | 6.3.2.10 | slac:SKTS_14590 or ssah:HSISS4_01480 or halk:CUU95_12670 | -